bin.4.permissive (franciscozorrilla/metaGEM): Valine, leucine, and isoleucine metabolism
Organism: an organism or community that the file does not name
15 reactions and 4 genes.
The model file names no subsystems; reactions are grouped by the subsystem or pathway that their identifiers have in BiGG, VMH, KEGG or MetaCyc, so a group may be only a fragment of its pathway.

1. Acetolactate synthase, EC 2.2.1.6
   H+ + 2 Pyruvate → (S)-2-Acetolactate + CO2  (cytosol)
   Genes: NODE_26_length_29093_cov_4_623528

2. Ketol-acid reductoisomerase (2,3-dihydroxy-3-methylbutanoate), EC 1.1.1.86
   (R)-2,3-Dihydroxy-3-methylbutanoate + NADP+ ⇌ (S)-2-Acetolactate + H+ + NADPH  (cytosol)

3. Dihydroxy-acid dehydratase (2,3-dihydroxy-3-methylbutanoate), EC 4.2.1.9
   (R)-2,3-Dihydroxy-3-methylbutanoate → 3-Methyl-2-oxobutanoate + H2O  (cytosol)
   Genes: NODE_34_length_23015_cov_4_434233

4. 2-isopropylmalate synthase, EC 2.3.3.13
   3-Methyl-2-oxobutanoate + Acetyl-CoA + H2O → 3-Carboxy-3-hydroxy-4-methylpentanoate + CoA + H+  (cytosol)
   Genes: NODE_38_length_22236_cov_4_743384

5. 2-isopropylmalate hydratase, EC 4.2.1.33
   2-Isopropylmaleate + H2O ⇌ 3-Carboxy-3-hydroxy-4-methylpentanoate  (cytosol)
   Genes: NODE_12_length_44044_cov_4_891480

6. Valine transaminase, EC 2.6.1.6
   2-Oxoglutarate + L-Valine ⇌ 3-Methyl-2-oxobutanoate + L-Glutamate  (cytosol)

7. Isoleucine transaminase, EC 2.6.1.42
   2-Oxoglutarate + L-Isoleucine ⇌ (S)-3-Methyl-2-oxopentanoate + L-Glutamate  (cytosol)

8. Leucine transaminase (irreversible), EC 2.6.1.67
   4-Methyl-2-oxopentanoate + L-Glutamate → 2-Oxoglutarate + L-Leucine  (cytosol)

9. 3-isopropylmalate dehydrogenase, EC 1.1.1.85
   3-Carboxy-2-hydroxy-4-methylpentanoate + NAD+ → 3-Carboxy-4-methyl-2-oxopentanoate + H+ + NADH  (cytosol)

10. 2-Oxo-4-methyl-3-carboxypentanoate decarboxylation, EC 1.1.1.85
   3-Carboxy-4-methyl-2-oxopentanoate + H+ → 4-Methyl-2-oxopentanoate + CO2  (cytosol)
   Genes: none (spontaneous)

11. 3-isopropylmalate dehydratase, EC 4.2.1.33
   3-Carboxy-2-hydroxy-4-methylpentanoate ⇌ 2-Isopropylmaleate + H2O  (cytosol)
   Genes: NODE_12_length_44044_cov_4_891480

12. L-threonine deaminase, EC 4.3.1.19
   L-Threonine → 2-Oxobutanoate + Ammonium  (cytosol)

13. 2-aceto-2-hydroxybutanoate synthase, EC 2.2.1.6
   2-Oxobutanoate + H+ + Pyruvate → (S)-2-Aceto-2-hydroxybutanoate + CO2  (cytosol)
   Genes: NODE_26_length_29093_cov_4_623528

14. Ketol-acid reductoisomerase (2-Acetolactate), EC 1.1.1.86
   (S)-2-Aceto-2-hydroxybutanoate + H+ + NADPH ⇌ (R)-2,3-Dihydroxy-3-methylpentanoate + NADP+  (cytosol)

15. Dihydroxy-acid dehydratase (2,3-dihydroxy-3-methylpentanoate), EC 4.2.1.9
   (R)-2,3-Dihydroxy-3-methylpentanoate → (S)-3-Methyl-2-oxopentanoate + H2O  (cytosol)
   Genes: NODE_34_length_23015_cov_4_434233